Path2Models BMID000000141966: Pentose and glucuronate interconversions
Organism: Methanotorris igneus (strain DSM 5666 / JCM 11834 / Kol 5)
3 reactions and 7 genes.
The model assigns no subsystems; reactions are grouped by the KEGG pathway of their KEGG reaction, so a group may be only a fragment of its pathway. Arrows are two-way because the pipeline did not curate directions.

1. D-Ribulose-5-phosphate 3-epimerase (MNXR4653_i), EC 5.1.3.1
   D-xylulose 5-phosphate(2-) <-> D-ribulose 5-phosphate(2-)  (intracellular)
   Genes: rpe [Metig_0683] or MetaCyc_GIW6_689_MONOMER

2. UTP:alpha-D-glucose-1-phosphate uridylyltransferase (MNXR37123_i), EC 2.7.7.9
   H(+) + diphosphate(3-) + UDP-D-glucose(2-) <-> H(+) + UTP (3-) + alpha-D-glucose 1-phosphate(2-)  (intracellular)
   Genes: galU [Metig_0400] or MetaCyc_GIW6_403_MONOMER

3. UDP-glucose:NAD+ 6-oxidoreductase (MNXR24865_i), EC 1.1.1.22
   H2O + UDP-D-glucose(2-) + 2 NAD(+) <-> 3 H(+) + 2 NADH(2-) + UDP-alpha-D-glucuronate(3-)  (intracellular)
   Genes: METIG_RS01120 [Metig_0227] or MetaCyc_GIW6_227_MONOMER or MetaCyc_GIW6_1696_MONOMER